Pathway: Biosynthesis of amino acids - Caulobacter vibrioides NA1000
KEGG pathway ccs01230
Organism: Caulobacter vibrioides NA1000 (Prokaryotes > Bacteria > Alphaproteobacteria > Caulobacter)
Genes are placed on KEGG's reference pathway by orthology. The organism may not use every step.
Class: Pathway map

This map presents a modular architecture of the biosynthesis pathways of twenty amino acids, which may be viewed as consisting of the core part and its extensions. The core part is the KEGG module for conversion of three-carbon compounds from glyceraldehyde-3P to pyruvate, together with the pathways around serine and glycine. This KEGG module is the most conserved one in the KEGG MODULE database and is found in almost all the completely sequenced genomes. The extensions are the pathways containing the reaction modules RM001, RM033, RM032, and RM002 for biosynthesis of branched-chain amino acids (left) and basic amino acids (bottom), and the pathways for biosynthesis of histidine and aromatic amino acids (top right). It is interesting to note that the so-called essential amino acids that cannot be synthesized in human and other organisms generally appear in these extensions. Furthermore, the bottom extension of basic amino acids appears to be most divergent containing multiple pathways for lysine biosynthesis and multiple gene sets for arginine biosynthesis.

## Valine/isoleucine biosynthesis, pyruvate => valine / 2-oxobutanoate => isoleucine (module M00019, complete in this genome)
1. Pyruvate => (S)-2-Acetolactate. (S)-2-Acetolactate + CO2 <=> 2 Pyruvate (R00226, EC 2.2.1.6). Catalysed by acetolactate synthase I/II/III large subunit: CCNA_00397, CCNA_02185; acetolactate synthase I/III small subunit: CCNA_02186.
2. (S)-2-Acetolactate <=> 3-Hydroxy-3-methyl-2-oxobutanoic acid (R05071, EC 1.1.1.86). Catalysed by ketol-acid reductoisomerase: CCNA_02204.
3. 3-Hydroxy-3-methyl-2-oxobutanoic acid => (R)-2,3-Dihydroxy-3-methylbutanoate. (R)-2,3-Dihydroxy-3-methylbutanoate + NADP+ <=> 3-Hydroxy-3-methyl-2-oxobutanoic acid + NADPH + H+ (R04440, EC 1.1.1.86). Catalysed by ketol-acid reductoisomerase: CCNA_02204.
Alternative to steps 2-3: (S)-2-Acetolactate => (R)-2,3-Dihydroxy-3-methylbutanoate. (R)-2,3-Dihydroxy-3-methylbutanoate + NADP+ <=> (S)-2-Acetolactate + NADPH + H+ (R04439, EC 1.1.1.86). Catalysed by ketol-acid reductoisomerase: CCNA_02204.
4. (R)-2,3-Dihydroxy-3-methylbutanoate => 3-Methyl-2-oxobutanoic acid. (R)-2,3-Dihydroxy-3-methylbutanoate <=> 3-Methyl-2-oxobutanoic acid + H2O (R04441, EC 4.2.1.9). Catalysed by dihydroxy-acid dehydratase: CCNA_03139.
5. 3-Methyl-2-oxobutanoic acid <=> L-Valine. L-Valine + 2-Oxoglutarate <=> 3-Methyl-2-oxobutanoic acid + L-Glutamate (R01214, EC 2.6.1.42). Catalysed by branched-chain amino acid aminotransferase: CCNA_03024.
6. New starting compound: 2-Oxobutanoate => (S)-2-Aceto-2-hydroxybutanoate. Pyruvate + 2-Oxobutanoate <=> (S)-2-Aceto-2-hydroxybutanoate + CO2 (R08648, EC 2.2.1.6). Catalysed by acetolactate synthase I/II/III large subunit: CCNA_00397, CCNA_02185; acetolactate synthase I/III small subunit: CCNA_02186.
7. (S)-2-Aceto-2-hydroxybutanoate <=> (R)-3-Hydroxy-3-methyl-2-oxopentanoate (R05069, EC 1.1.1.86). Catalysed by ketol-acid reductoisomerase: CCNA_02204.
8. (R)-3-Hydroxy-3-methyl-2-oxopentanoate => (R)-2,3-Dihydroxy-3-methylpentanoate. (R)-2,3-Dihydroxy-3-methylpentanoate + NADP+ <=> (R)-3-Hydroxy-3-methyl-2-oxopentanoate + NADPH + H+ (R05068, EC 1.1.1.86). Catalysed by ketol-acid reductoisomerase: CCNA_02204.
9. (R)-2,3-Dihydroxy-3-methylpentanoate => (S)-3-Methyl-2-oxopentanoic acid. (R)-2,3-Dihydroxy-3-methylpentanoate <=> (S)-3-Methyl-2-oxopentanoic acid + H2O (R05070, EC 4.2.1.9). Catalysed by dihydroxy-acid dehydratase: CCNA_03139.
10. (S)-3-Methyl-2-oxopentanoic acid <=> L-Isoleucine. L-Isoleucine + 2-Oxoglutarate <=> (S)-3-Methyl-2-oxopentanoic acid + L-Glutamate (R02199, EC 2.6.1.42). Catalysed by branched-chain amino acid aminotransferase: CCNA_03024.

## Lysine biosynthesis, succinyl-DAP pathway, aspartate => lysine (module M00016, complete in this genome)
1. L-Aspartate => 4-Phospho-L-aspartate. ATP + L-Aspartate <=> ADP + 4-Phospho-L-aspartate (R00480, EC 2.7.2.4). Catalysed by aspartate kinase: CCNA_00886.
2. 4-Phospho-L-aspartate => L-Aspartate 4-semialdehyde. L-Aspartate 4-semialdehyde + Orthophosphate + NADP+ <=> 4-Phospho-L-aspartate + NADPH + H+ (R02291, EC 1.2.1.11). Catalysed by aspartate-semialdehyde dehydrogenase: CCNA_00253, CCNA_03599.
3. L-Aspartate 4-semialdehyde => (2S,4S)-4-Hydroxy-2,3,4,5-tetrahydrodipicolinate. L-Aspartate 4-semialdehyde + Pyruvate <=> (2S,4S)-4-Hydroxy-2,3,4,5-tetrahydrodipicolinate + H2O (R10147, EC 4.3.3.7). Catalysed by 4-hydroxy-tetrahydrodipicolinate synthase: dapA (CCNA_01253).
4. (2S,4S)-4-Hydroxy-2,3,4,5-tetrahydrodipicolinate => 2,3,4,5-Tetrahydrodipicolinate. 2,3,4,5-Tetrahydrodipicolinate + NAD+ + H2O <=> (2S,4S)-4-Hydroxy-2,3,4,5-tetrahydrodipicolinate + NADH + H+ (R04198, EC 1.17.1.8). Catalysed by 4-hydroxy-tetrahydrodipicolinate reductase: CCNA_03664. Alternatively: 2,3,4,5-Tetrahydrodipicolinate + NADP+ + H2O <=> (2S,4S)-4-Hydroxy-2,3,4,5-tetrahydrodipicolinate + NADPH + H+ (R04199, EC 1.17.1.8). Catalysed by 4-hydroxy-tetrahydrodipicolinate reductase: CCNA_03664.
5. 2,3,4,5-Tetrahydrodipicolinate => N-Succinyl-2-L-amino-6-oxoheptanedioate. Succinyl-CoA + 2,3,4,5-Tetrahydrodipicolinate + H2O <=> CoA + N-Succinyl-2-L-amino-6-oxoheptanedioate (R04365, EC 2.3.1.117). Catalysed by 2,3,4,5-tetrahydropyridine-2,6-dicarboxylate N-succinyltransferase: CCNA_00283.
6. N-Succinyl-2-L-amino-6-oxoheptanedioate => N-Succinyl-LL-2,6-diaminoheptanedioate. N-Succinyl-LL-2,6-diaminoheptanedioate + 2-Oxoglutarate <=> N-Succinyl-2-L-amino-6-oxoheptanedioate + L-Glutamate (R04475, EC 2.6.1.17). Catalysed by acetylornithine/N-succinyldiaminopimelate aminotransferase: CCNA_00620, CCNA_02326; N-succinyldiaminopimelate aminotransferase: CCNA_00775.
7. N-Succinyl-LL-2,6-diaminoheptanedioate => LL-2,6-Diaminoheptanedioate. N-Succinyl-LL-2,6-diaminoheptanedioate + H2O <=> Succinate + LL-2,6-Diaminoheptanedioate (R02734, EC 3.5.1.18). Catalysed by succinyl-diaminopimelate desuccinylase: CCNA_00277.
8. LL-2,6-Diaminoheptanedioate <=> meso-2,6-Diaminoheptanedioate (R02735, EC 5.1.1.7). Catalysed by diaminopimelate epimerase: CCNA_03800.
9. meso-2,6-Diaminoheptanedioate => L-Lysine. meso-2,6-Diaminoheptanedioate <=> L-Lysine + CO2 (R00451, EC 4.1.1.20). Catalysed by diaminopimelate decarboxylase: CCNA_02296.

## Shikimate pathway, phosphoenolpyruvate + erythrose-4P => chorismate (module M00022, complete in this genome)
1. Phosphoenolpyruvate + D-Erythrose 4-phosphate => 2-Dehydro-3-deoxy-D-arabino-heptonate 7-phosphate. Phosphoenolpyruvate + D-Erythrose 4-phosphate + H2O <=> 2-Dehydro-3-deoxy-D-arabino-heptonate 7-phosphate + Orthophosphate (R01826, EC 2.5.1.54). Catalysed by 3-deoxy-7-phosphoheptulonate synthase: CCNA_01463, CCNA_02385.
2. 2-Dehydro-3-deoxy-D-arabino-heptonate 7-phosphate => 3-Dehydroquinate. 2-Dehydro-3-deoxy-D-arabino-heptonate 7-phosphate <=> 3-Dehydroquinate + Orthophosphate (R03083, EC 4.2.3.4). Catalysed by 3-dehydroquinate synthase: CCNA_03104.
3. 3-Dehydroquinate => 3-Dehydroshikimate. 3-Dehydroquinate <=> 3-Dehydroshikimate + H2O (R03084, EC 4.2.1.10). Catalysed by 3-dehydroquinate dehydratase II: CCNA_01959.
4. 3-Dehydroshikimate => Shikimate. Shikimate + NADP+ <=> 3-Dehydroshikimate + NADPH + H+ (R02413, EC 1.1.1.25). Catalysed by shikimate dehydrogenase: CCNA_00003.
5. Shikimate => Shikimate 3-phosphate. ATP + Shikimate <=> ADP + Shikimate 3-phosphate (R02412, EC 2.7.1.71). Catalysed by shikimate kinase: CCNA_03103.
6. Shikimate 3-phosphate => 5-O-(1-Carboxyvinyl)-3-phosphoshikimate. Phosphoenolpyruvate + Shikimate 3-phosphate <=> Orthophosphate + 5-O-(1-Carboxyvinyl)-3-phosphoshikimate (R03460, EC 2.5.1.19). Catalysed by 3-phosphoshikimate 1-carboxyvinyltransferase: CCNA_03704.
7. 5-O-(1-Carboxyvinyl)-3-phosphoshikimate => Chorismate. 5-O-(1-Carboxyvinyl)-3-phosphoshikimate <=> Chorismate + Orthophosphate (R01714, EC 4.2.3.5). Catalysed by chorismate synthase: CCNA_03256.

## Tryptophan biosynthesis, chorismate => tryptophan (module M00023, complete in this genome)
1. Chorismate => Anthranilate. Chorismate + Ammonia <=> Anthranilate + Pyruvate + H2O (R00985, EC 4.1.3.27). Catalysed by anthranilate synthase component I: CCNA_01972; anthranilate synthase component II: CCNA_01974. Alternatively: Chorismate + L-Glutamine <=> Anthranilate + Pyruvate + L-Glutamate (R00986, EC 4.1.3.27). Catalysed by anthranilate synthase component I: CCNA_01972; anthranilate synthase component II: CCNA_01974.
2. Anthranilate => N-(5-Phospho-D-ribosyl)anthranilate. N-(5-Phospho-D-ribosyl)anthranilate + Diphosphate <=> Anthranilate + 5-Phospho-alpha-D-ribose 1-diphosphate (R01073, EC 2.4.2.18). Catalysed by anthranilate phosphoribosyltransferase: CCNA_01975.
3. N-(5-Phospho-D-ribosyl)anthranilate <=> 1-(2-Carboxyphenylamino)-1-deoxy-D-ribulose 5-phosphate (R03509, EC 5.3.1.24). Catalysed by phosphoribosylanthranilate isomerase: CCNA_03659.
4. 1-(2-Carboxyphenylamino)-1-deoxy-D-ribulose 5-phosphate => Indoleglycerol phosphate. 1-(2-Carboxyphenylamino)-1-deoxy-D-ribulose 5-phosphate <=> Indoleglycerol phosphate + CO2 + H2O (R03508, EC 4.1.1.48). Catalysed by indole-3-glycerol phosphate synthase: CCNA_01976.
5. Indoleglycerol phosphate => L-Tryptophan. L-Serine + Indoleglycerol phosphate <=> L-Tryptophan + D-Glyceraldehyde 3-phosphate + H2O (R02722, EC 4.2.1.20). Catalysed by tryptophan synthase alpha chain: CCNA_03657; tryptophan synthase beta chain: CCNA_03658.

## Ornithine biosynthesis, glutamate => ornithine (module M00028, complete in this genome)
1. L-Glutamate => N-Acetyl-L-glutamate. Acetyl-CoA + L-Glutamate <=> CoA + N-Acetyl-L-glutamate (R00259, EC 2.3.1.1). Catalysed by glutamate N-acetyltransferase / amino-acid N-acetyltransferase: argJ (CCNA_03162); N-acetylglutamate synthase: CCNA_02292.
2. N-Acetyl-L-glutamate => N-Acetyl-L-glutamate 5-phosphate. ATP + N-Acetyl-L-glutamate <=> ADP + N-Acetyl-L-glutamate 5-phosphate (R02649, EC 2.7.2.8). Catalysed by acetylglutamate kinase: CCNA_00285.
3. N-Acetyl-L-glutamate 5-phosphate => N-Acetyl-L-glutamate 5-semialdehyde. N-Acetyl-L-glutamate 5-semialdehyde + Orthophosphate + NADP+ <=> N-Acetyl-L-glutamate 5-phosphate + NADPH + H+ (R03443, EC 1.2.1.38). Catalysed by N-acetyl-gamma-glutamyl-phosphate reductase: CCNA_01442.
4. N-Acetyl-L-glutamate 5-semialdehyde => N-Acetylornithine. N-Acetylornithine + 2-Oxoglutarate <=> N-Acetyl-L-glutamate 5-semialdehyde + L-Glutamate (R02283, EC 2.6.1.11). Catalysed by acetylornithine/N-succinyldiaminopimelate aminotransferase: CCNA_00620, CCNA_02326.
5. N-Acetylornithine => L-Ornithine. N-Acetylornithine + H2O <=> Acetate + L-Ornithine (R00669, EC 3.5.1.16). Catalysed by acetylornithine deacetylase: CCNA_03746. Alternatively: N-Acetylornithine + L-Glutamate <=> L-Ornithine + N-Acetyl-L-glutamate (R02282, EC 2.3.1.35). Catalysed by glutamate N-acetyltransferase / amino-acid N-acetyltransferase: argJ.

## Glycolysis, core module involving three-carbon compounds (module M00002, complete in this genome)
1. Glycerone phosphate <=> D-Glyceraldehyde 3-phosphate. D-Glyceraldehyde 3-phosphate <=> Glycerone phosphate (R01015, EC 5.3.1.1). Catalysed by triosephosphate isomerase (TIM): CCNA_01970.
2. D-Glyceraldehyde 3-phosphate <=> 3-Phospho-D-glyceroyl phosphate. D-Glyceraldehyde 3-phosphate + Orthophosphate + NAD+ <=> 3-Phospho-D-glyceroyl phosphate + NADH + H+ (R01061, EC 1.2.1.12). Catalysed by glyceraldehyde 3-phosphate dehydrogenase (phosphorylating): CCNA_03358.
3. 3-Phospho-D-glyceroyl phosphate <=> 3-Phospho-D-glycerate. ATP + 3-Phospho-D-glycerate <=> ADP + 3-Phospho-D-glyceroyl phosphate (R01512, EC 2.7.2.3). Catalysed by phosphoglycerate kinase: CCNA_03359.
4. 3-Phospho-D-glycerate <=> 2-Phospho-D-glycerate. 2-Phospho-D-glycerate <=> 3-Phospho-D-glycerate (R01518, EC 5.4.2.11). Catalysed by 2,3-bisphosphoglycerate-dependent phosphoglycerate mutase: CCNA_02344.
5. 2-Phospho-D-glycerate <=> Phosphoenolpyruvate. 2-Phospho-D-glycerate <=> Phosphoenolpyruvate + H2O (R00658, EC 4.2.1.11). Catalysed by enolase 1/2/3: CCNA_01795.
6. Phosphoenolpyruvate => Pyruvate. ATP + Pyruvate <=> ADP + Phosphoenolpyruvate (R00200, EC 2.7.1.40). Catalysed by pyruvate kinase: CCNA_02130.

## Threonine biosynthesis, aspartate => homoserine => threonine (module M00018, complete in this genome)
1. L-Aspartate => 4-Phospho-L-aspartate. Reaction R00480 (CCNA_00886), as in step 1 of module M00016.
2. 4-Phospho-L-aspartate => L-Aspartate 4-semialdehyde. Reaction R02291 (CCNA_00253, CCNA_03599), as in step 2 of module M00016.
3. L-Aspartate 4-semialdehyde => L-Homoserine. L-Homoserine + NAD+ <=> L-Aspartate 4-semialdehyde + NADH + H+ (R01773, EC 1.1.1.3). Catalysed by homoserine dehydrogenase: CCNA_01447. Alternatively: L-Homoserine + NADP+ <=> L-Aspartate 4-semialdehyde + NADPH + H+ (R01775, EC 1.1.1.3). Catalysed by homoserine dehydrogenase: CCNA_01447.
4. L-Homoserine => O-Phospho-L-homoserine. ATP + L-Homoserine <=> ADP + O-Phospho-L-homoserine (R01771, EC 2.7.1.39). Catalysed by homoserine kinase type II: CCNA_03475.
5. O-Phospho-L-homoserine => L-Threonine. O-Phospho-L-homoserine + H2O <=> L-Threonine + Orthophosphate (R01466, EC 4.2.3.1). Catalysed by threonine synthase: CCNA_03510.

## Pentose phosphate pathway, non-oxidative phase, fructose-6P => ribose-5P (module M00007, complete in this genome)
1. D-Fructose 6-phosphate + D-Glyceraldehyde 3-phosphate <=> D-Erythrose 4-phosphate + D-Xylulose 5-phosphate (R01067, EC 2.2.1.1). Catalysed by transketolase: CCNA_03735.
2. D-Erythrose 4-phosphate + D-Fructose 6-phosphate <=> Sedoheptulose 7-phosphate + D-Glyceraldehyde 3-phosphate. Sedoheptulose 7-phosphate + D-Glyceraldehyde 3-phosphate <=> D-Erythrose 4-phosphate + D-Fructose 6-phosphate (R08575, EC 2.2.1.2). Catalysed by transaldolase: CCNA_03729.
3. Sedoheptulose 7-phosphate + D-Glyceraldehyde 3-phosphate <=> D-Ribose 5-phosphate + D-Xylulose 5-phosphate (R01641, EC 2.2.1.1). Catalysed by transketolase: CCNA_03735.
4. D-Xylulose 5-phosphate <=> D-Ribulose 5-phosphate. D-Ribulose 5-phosphate <=> D-Xylulose 5-phosphate (R01529, EC 5.1.3.1). Catalysed by ribulose-phosphate 3-epimerase: CCNA_00100.
5. D-Ribulose 5-phosphate <=> D-Ribose 5-phosphate. D-Ribose 5-phosphate <=> D-Ribulose 5-phosphate (R01056, EC 5.3.1.6). Catalysed by ribose 5-phosphate isomerase A: CCNA_02388.

## Serine biosynthesis, glycerate-3P => serine (module M00020, complete in this genome)
1. 3-Phospho-D-glycerate <=> 3-Phosphonooxypyruvate. 3-Phospho-D-glycerate + NAD+ <=> 3-Phosphonooxypyruvate + NADH + H+ (R01513, EC 1.1.1.95). Catalysed by D-3-phosphoglycerate dehydrogenase / 2-oxoglutarate reductase: CCNA_03322.
2. 3-Phosphonooxypyruvate <=> O-Phospho-L-serine. O-Phospho-L-serine + 2-Oxoglutarate <=> 3-Phosphonooxypyruvate + L-Glutamate (R04173, EC 2.6.1.52). Catalysed by phosphoserine aminotransferase: CCNA_03323.
3. O-Phospho-L-serine => L-Serine. O-Phospho-L-serine + H2O <=> L-Serine + Orthophosphate (R00582, EC 3.1.3.3). Catalysed by phosphoserine phosphatase: CCNA_02182.

## Citrate cycle, first carbon oxidation, oxaloacetate => 2-oxoglutarate (module M00010, complete in this genome)
1. Oxaloacetate + Acetyl-CoA => Citrate. Citrate + CoA <=> Acetyl-CoA + H2O + Oxaloacetate (R00351, EC 2.3.3.1). Catalysed by citrate synthase: CCNA_01983, CCNA_03757, CCNA_03758.
2. Citrate => Isocitrate. Citrate <=> cis-Aconitate + H2O (R01325, EC 4.2.1.3). Catalysed by aconitate hydratase: acnA (CCNA_03781). Then: Isocitrate <=> cis-Aconitate + H2O (R01900, EC 4.2.1.3). Catalysed by aconitate hydratase: acnA. Alternatively: Citrate <=> Isocitrate (R01324, EC 4.2.1.3). Catalysed by aconitate hydratase: acnA.
3. Isocitrate => 2-Oxoglutarate. Isocitrate + NADP+ <=> Oxalosuccinate + NADPH + H+ (R01899, EC 1.1.1.42). Catalysed by isocitrate dehydrogenase: CCNA_02607. Then: Oxalosuccinate <=> 2-Oxoglutarate + CO2 (R00268, EC 1.1.1.42). Catalysed by isocitrate dehydrogenase: CCNA_02607. Alternatively: Isocitrate + NADP+ <=> 2-Oxoglutarate + CO2 + NADPH + H+ (R00267, EC 1.1.1.42). Catalysed by isocitrate dehydrogenase: CCNA_02607.

## Proline biosynthesis, glutamate => proline (module M00015, complete in this genome)
1. L-Glutamate => L-Glutamyl 5-phosphate. ATP + L-Glutamate <=> ADP + L-Glutamyl 5-phosphate (R00239, EC 2.7.2.11). Catalysed by glutamate 5-kinase: CCNA_00316.
2. L-Glutamyl 5-phosphate => L-Glutamate 5-semialdehyde. L-Glutamate 5-semialdehyde + Orthophosphate + NADP+ <=> L-Glutamyl 5-phosphate + NADPH + H+ (R03313, EC 1.2.1.41). Catalysed by glutamate-5-semialdehyde dehydrogenase: CCNA_03543.
3. L-Glutamate 5-semialdehyde => (S)-1-Pyrroline-5-carboxylate. L-Glutamate 5-semialdehyde <=> (S)-1-Pyrroline-5-carboxylate + H2O (R03314). Non-enzymatic.
4. (S)-1-Pyrroline-5-carboxylate => L-Proline. L-Proline + NADP+ <=> (S)-1-Pyrroline-5-carboxylate + NADPH + H+ (R01251, EC 1.5.1.2). Catalysed by pyrroline-5-carboxylate reductase: CCNA_00528.

## Arginine biosynthesis, ornithine => arginine (module M00844, complete in this genome)
1. Carbamoyl phosphate + L-Ornithine => L-Citrulline. Carbamoyl phosphate + L-Ornithine <=> Orthophosphate + L-Citrulline (R01398, EC 2.1.3.3). Catalysed by ornithine carbamoyltransferase: CCNA_02325.
2. L-Citrulline + L-Aspartate => N-(L-Arginino)succinate. ATP + L-Citrulline + L-Aspartate <=> AMP + Diphosphate + N-(L-Arginino)succinate (R01954, EC 6.3.4.5). Catalysed by argininosuccinate synthase: CCNA_00128.
3. N-(L-Arginino)succinate => L-Arginine + Fumarate. N-(L-Arginino)succinate <=> Fumarate + L-Arginine (R01086, EC 4.3.2.1). Catalysed by argininosuccinate lyase: CCNA_02294.

## Cysteine biosynthesis, serine => cysteine (module M00021, complete in this genome)
1. L-Serine => O-Acetyl-L-serine. L-Serine + Acetyl-CoA <=> O-Acetyl-L-serine + CoA (R00586, EC 2.3.1.30). Catalysed by serine O-acetyltransferase: CCNA_02734.
2. O-Acetyl-L-serine + Hydrogen sulfide => L-Cysteine. O-Acetyl-L-serine + Hydrogen sulfide <=> L-Cysteine + Acetate (R00897, EC 2.5.1.47). Catalysed by cysteine synthase: CCNA_01493, CCNA_03740.

## Methionine biosynthesis, aspartate => homoserine => methionine (module M00017, partly present)
1. L-Aspartate => 4-Phospho-L-aspartate. Reaction R00480 (CCNA_00886), as in step 1 of module M00016.
2. 4-Phospho-L-aspartate => L-Aspartate 4-semialdehyde. Reaction R02291 (CCNA_00253, CCNA_03599), as in step 2 of module M00016.
3. L-Aspartate 4-semialdehyde => L-Homoserine. Reaction R01773 (CCNA_01447), as in step 3 of module M00018. Alternatively: Reaction R01775 (CCNA_01447), as in step 3 of module M00018.
4. L-Homoserine => O-Succinyl-L-homoserine. Succinyl-CoA + L-Homoserine <=> CoA + O-Succinyl-L-homoserine (R01777, EC 2.3.1.46). Catalysed by homoserine O-acetyltransferase/O-succinyltransferase: CCNA_00559, CCNA_03309.
5. O-Succinyl-L-homoserine => L-Cystathionine. Reaction R03260. No gene is listed for this step.
6. From the product of step 3: L-Homoserine => O-Phospho-L-homoserine. Reaction R01771 (CCNA_03475), as in step 4 of module M00018.
7. O-Phospho-L-homoserine => L-Cystathionine. Reaction R13363. No gene is listed for this step.
8. L-Cystathionine => L-Homocysteine. L-Cystathionine + H2O <=> L-Homocysteine + Ammonia + Pyruvate (R01286, EC 4.4.1.13). Catalysed by cysteine-S-conjugate beta-lyase: CCNA_01491.
9. L-Homocysteine => L-Methionine. 5-Methyltetrahydrofolate + L-Homocysteine <=> Tetrahydrofolate + L-Methionine (R00946, EC 2.1.1.13). Catalysed by 5-methyltetrahydrofolate--homocysteine methyltransferase: CCNA_02221, CCNA_02222. Alternatively: 5-Methyltetrahydropteroyltri-L-glutamate + L-Homocysteine <=> Tetrahydropteroyltri-L-glutamate + L-Methionine (R04405, EC 2.1.1.14). Catalysed by 5-methyltetrahydropteroyltriglutamate--homocysteine methyltransferase: CCNA_00515.

## Histidine biosynthesis, PRPP => histidine (module M00026, partly present)
1. 5-Phospho-alpha-D-ribose 1-diphosphate => 1-(5-Phospho-D-ribosyl)-ATP. 1-(5-Phospho-D-ribosyl)-ATP + Diphosphate <=> ATP + 5-Phospho-alpha-D-ribose 1-diphosphate (R01071, EC 2.4.2.17). Catalysed by ATP phosphoribosyltransferase: CCNA_03626; ATP phosphoribosyltransferase regulatory subunit: CCNA_03627.
2. 1-(5-Phospho-D-ribosyl)-ATP => Phosphoribosyl-AMP. 1-(5-Phospho-D-ribosyl)-ATP + H2O <=> Phosphoribosyl-AMP + Diphosphate (R04035, EC 3.6.1.31). Catalysed by phosphoribosyl-ATP pyrophosphohydrolase: CCNA_03854.
3. Phosphoribosyl-AMP => 5-(5-Phospho-D-ribosylaminoformimino)-1-(5-phosphoribosyl)-imidazole-4-carboxamide. Phosphoribosyl-AMP + H2O <=> 5-(5-Phospho-D-ribosylaminoformimino)-1-(5-phosphoribosyl)-imidazole-4-carboxamide (R04037, EC 3.5.4.19). Catalysed by phosphoribosyl-AMP cyclohydrolase: CCNA_00489.
4. 5-(5-Phospho-D-ribosylaminoformimino)-1-(5-phosphoribosyl)-imidazole-4-carboxamide <=> N-(5'-Phospho-D-1'-ribulosylformimino)-5-amino-1-(5''-phospho-D-ribosyl)-4-imidazolecarboxamide (R04640, EC 5.3.1.16). Catalysed by phosphoribosylformimino-5-aminoimidazole carboxamide ribotide isomerase: CCNA_03852.
5. N-(5'-Phospho-D-1'-ribulosylformimino)-5-amino-1-(5''-phospho-D-ribosyl)-4-imidazolecarboxamide => D-erythro-1-(Imidazol-4-yl)glycerol 3-phosphate. N-(5'-Phospho-D-1'-ribulosylformimino)-5-amino-1-(5''-phospho-D-ribosyl)-4-imidazolecarboxamide + L-Glutamine <=> D-erythro-1-(Imidazol-4-yl)glycerol 3-phosphate + 1-(5'-Phosphoribosyl)-5-amino-4-imidazolecarboxamide + L-Glutamate (R04558, EC 4.3.2.10). Catalysed by imidazole glycerol-phosphate synthase subunit HisF: CCNA_03853; imidazole glycerol-phosphate synthase subunit HisH: CCNA_03851.
6. D-erythro-1-(Imidazol-4-yl)glycerol 3-phosphate => 3-(Imidazol-4-yl)-2-oxopropyl phosphate. D-erythro-1-(Imidazol-4-yl)glycerol 3-phosphate <=> 3-(Imidazol-4-yl)-2-oxopropyl phosphate + H2O (R03457, EC 4.2.1.19). Catalysed by imidazoleglycerol-phosphate dehydratase: CCNA_03850.
7. 3-(Imidazol-4-yl)-2-oxopropyl phosphate => L-Histidinol phosphate. L-Histidinol phosphate + 2-Oxoglutarate <=> 3-(Imidazol-4-yl)-2-oxopropyl phosphate + L-Glutamate (R03243, EC 2.6.1.9). Catalysed by histidinol-phosphate aminotransferase: CCNA_01124, CCNA_02306, CCNA_02617.
8. L-Histidinol phosphate => L-Histidinol. Reaction R03013. No gene is listed for this step.
9. L-Histidinol => L-Histidinal. L-Histidinol + NAD+ <=> L-Histidinal + NADH + H+ (R03012, EC 1.1.1.23). Catalysed by histidinol dehydrogenase: CCNA_02431.
10. L-Histidinal => L-Histidine. L-Histidinal + H2O + NAD+ <=> L-Histidine + NADH + H+ (R01163, EC 1.1.1.23). Catalysed by histidinol dehydrogenase: CCNA_02431.

## Isoleucine biosynthesis, pyruvate => 2-oxobutanoate (module M00535, partly present)
1. Pyruvate => (R)-2-Methylmalate. Reaction R07399. No gene is listed for this step.
2. (R)-2-Methylmalate => 2-Methylmaleate. (R)-2-Methylmalate <=> 2-Methylmaleate + H2O (R03896, EC 4.2.1.35). Catalysed by 3-isopropylmalate/(R)-2-methylmalate dehydratase large subunit: leuC (CCNA_00196); 3-isopropylmalate/(R)-2-methylmalate dehydratase small subunit: leuD (CCNA_00195).
3. 2-Methylmaleate => D-erythro-3-Methylmalate. 2-Methylmaleate + H2O <=> D-erythro-3-Methylmalate (R03898, EC 4.2.1.35). Catalysed by 3-isopropylmalate/(R)-2-methylmalate dehydratase large subunit: leuC; 3-isopropylmalate/(R)-2-methylmalate dehydratase small subunit: leuD.
4. D-erythro-3-Methylmalate => 2-Oxobutanoate. 2-Oxobutanoate + CO2 + NADH + H+ <=> D-erythro-3-Methylmalate + NAD+ (R00994, EC 1.1.1.85). Catalysed by 3-isopropylmalate dehydrogenase: leuB (CCNA_00193).

## Further reactions
N-Acetyl-L-citrulline => L-Citrulline. N-Acetyl-L-citrulline + H2O <=> Acetate + L-Citrulline (R09107, EC 3.5.1.16). Catalysed by acetylornithine deacetylase: CCNA_03746.
L-Threonine => 2-Oxobutanoate. L-Threonine <=> 2-Oxobutanoate + Ammonia (R00996, EC 4.3.1.19). Catalysed by threonine dehydratase: CCNA_03203, CCNA_03750.
L-Methionine => S-Adenosyl-L-methionine. Orthophosphate + Diphosphate + S-Adenosyl-L-methionine <=> ATP + L-Methionine + H2O (R00177, EC 2.5.1.6). Catalysed by S-adenosylmethionine synthetase: metK (CCNA_00048).
S-Adenosyl-L-homocysteine => S-Ribosyl-L-homocysteine. S-Adenosyl-L-homocysteine + H2O <=> S-Ribosyl-L-homocysteine + Adenine (R00194, EC 3.2.2.9). Catalysed by adenosylhomocysteine nucleosidase: CCNA_02349.
D-Fructose 1,6-bisphosphate <=> D-Glyceraldehyde 3-phosphate. D-Fructose 1,6-bisphosphate <=> Glycerone phosphate + D-Glyceraldehyde 3-phosphate (R01068, EC 4.1.2.13). Catalysed by fructose-bisphosphate aldolase, class II: CCNA_03360.
Prephenate => Phenylpyruvate. Prephenate <=> Phenylpyruvate + H2O + CO2 (R01373, EC 4.2.1.51). Catalysed by prephenate dehydratase: CCNA_03028.
Phenylpyruvate => L-Phenylalanine. L-Phenylalanine + 2-Oxoglutarate <=> Phenylpyruvate + L-Glutamate (R00694, EC 2.6.1.1, 2.6.1.9). Catalysed by aspartate aminotransferase: CCNA_01603; histidinol-phosphate aminotransferase: CCNA_01124, CCNA_02306, CCNA_02617.
Prephenate => 3-(4-Hydroxyphenyl)pyruvate. Prephenate + NAD+ <=> 3-(4-Hydroxyphenyl)pyruvate + CO2 + NADH + H+ (R01728, EC 1.3.1.12). Catalysed by cyclohexadieny/prephenate dehydrogenase: CCNA_02307.
3-(4-Hydroxyphenyl)pyruvate => L-Tyrosine. L-Tyrosine + 2-Oxoglutarate <=> 3-(4-Hydroxyphenyl)pyruvate + L-Glutamate (R00734, EC 2.6.1.1, 2.6.1.9). Catalysed by aspartate aminotransferase: CCNA_01603; histidinol-phosphate aminotransferase: CCNA_01124, CCNA_02306, CCNA_02617.
L-Arogenate => L-Tyrosine. L-Arogenate + NAD+ <=> L-Tyrosine + CO2 + NADH + H+ (R00732, EC 1.3.1.43). Catalysed by cyclohexadieny/prephenate dehydrogenase: CCNA_02307.
L-Arogenate => L-Phenylalanine. L-Arogenate <=> L-Phenylalanine + H2O + CO2 (R00691, EC 4.2.1.51). Catalysed by prephenate dehydratase: CCNA_03028.
D-Ribose 5-phosphate => 5-Phospho-alpha-D-ribose 1-diphosphate. ATP + D-Ribose 5-phosphate <=> AMP + 5-Phospho-alpha-D-ribose 1-diphosphate (R01049, EC 2.7.6.1). Catalysed by ribose-phosphate pyrophosphokinase: CCNA_00520.
3-Methyl-2-oxobutanoic acid => alpha-Isopropylmalate. alpha-Isopropylmalate + CoA <=> Acetyl-CoA + 3-Methyl-2-oxobutanoic acid + H2O (R01213, EC 2.3.3.13). Catalysed by 2-isopropylmalate synthase: CCNA_01610.
alpha-Isopropylmalate => (2R,3S)-3-Isopropylmalate. (2R,3S)-3-Isopropylmalate <=> alpha-Isopropylmalate (R10170, EC 4.2.1.33). Catalysed by 3-isopropylmalate/(R)-2-methylmalate dehydratase large subunit: leuC; 3-isopropylmalate/(R)-2-methylmalate dehydratase small subunit: leuD.
(2R,3S)-3-Isopropylmalate => 4-Methyl-2-oxopentanoate. (2R,3S)-3-Isopropylmalate + NAD+ <=> 4-Methyl-2-oxopentanoate + CO2 + NADH + H+ (R10052, EC 1.1.1.85). Catalysed by 3-isopropylmalate dehydrogenase: leuB.
L-Aspartate <=> Oxaloacetate. L-Aspartate + 2-Oxoglutarate <=> Oxaloacetate + L-Glutamate (R00355, EC 2.6.1.1). Catalysed by aspartate aminotransferase: CCNA_01603.
L-Glutamate => L-Glutamine. ATP + L-Glutamate + Ammonia <=> ADP + Orthophosphate + L-Glutamine (R00253, EC 6.3.1.2). Catalysed by glutamine synthetase: glnA (CCNA_02047), glnA2 (CCNA_03230), glnA3 (CCNA_03240).
L-Glutamine => L-Glutamate. 2 L-Glutamate + NADP+ <=> L-Glutamine + 2-Oxoglutarate + NADPH + H+ (R00114, EC 1.4.1.13). Catalysed by glutamate synthase (NADPH) large chain: gltB (CCNA_03722); glutamate synthase (NADPH) small chain: gltD (CCNA_03721).
L-Threonine <=> Glycine. L-Threonine <=> Glycine + Acetaldehyde (R00751, EC 4.1.2.48). Catalysed by threonine aldolase: CCNA_03190.
Glycine <=> L-Serine. 5,10-Methylenetetrahydrofolate + Glycine + H2O <=> Tetrahydrofolate + L-Serine (R00945, EC 2.1.2.1). Catalysed by glycine hydroxymethyltransferase: CCNA_01419.
L-Serine => Pyruvate. L-Serine <=> Pyruvate + Ammonia (R00220, EC 4.3.1.17, 4.3.1.19). Catalysed by L-serine dehydratase: CCNA_03206; threonine dehydratase: CCNA_03203, CCNA_03750.
(S)-1-Pyrroline-5-carboxylate => L-Proline. L-Proline + NAD+ <=> (S)-1-Pyrroline-5-carboxylate + NADH + H+ (R01248, EC 1.5.1.2). Catalysed by pyrroline-5-carboxylate reductase: CCNA_00528.
O-Phospho-L-serine => L-Cysteine. O-Phospho-L-serine + Hydrogen sulfide <=> L-Cysteine + Orthophosphate (R07274, EC 2.5.1.47). Catalysed by cysteine synthase: CCNA_01493, CCNA_03740.
L-Phenylalanine => L-Tyrosine. Tetrahydrobiopterin + L-Phenylalanine + Oxygen <=> Dihydrobiopterin + L-Tyrosine + H2O (R01795, EC 1.14.16.1). Catalysed by phenylalanine-4-hydroxylase: CCNA_01684.
L-Histidinol => L-Histidine. L-Histidinol + 2 NAD+ + H2O <=> L-Histidine + 2 NADH + 2 H+ (R01158, EC 1.1.1.23). Catalysed by histidinol dehydrogenase: CCNA_02431.
L-Leucine <=> 4-Methyl-2-oxopentanoate. L-Leucine + 2-Oxoglutarate <=> 4-Methyl-2-oxopentanoate + L-Glutamate (R01090, EC 2.6.1.42). Catalysed by branched-chain amino acid aminotransferase: CCNA_03024.

## Modules complete in this genome
Valine/isoleucine biosynthesis, pyruvate => valine / 2-oxobutanoate => isoleucine (M00019)
Serine biosynthesis, glycerate-3P => serine (M00020)
Cysteine biosynthesis, serine => cysteine (M00021)
Shikimate pathway, phosphoenolpyruvate + erythrose-4P => chorismate (M00022)
Tryptophan biosynthesis, chorismate => tryptophan (M00023)
Ornithine biosynthesis, glutamate => ornithine (M00028)
Citrate cycle, first carbon oxidation, oxaloacetate => 2-oxoglutarate (M00010)
Glycolysis, core module involving three-carbon compounds (M00002)
PRPP biosynthesis, ribose-5P => PRPP (M00005)
Pentose phosphate pathway, non-oxidative phase, fructose-6P => ribose-5P (M00007)
Proline biosynthesis, glutamate => proline (M00015)
Lysine biosynthesis, succinyl-DAP pathway, aspartate => lysine (M00016)
Threonine biosynthesis, aspartate => homoserine => threonine (M00018)
Isoleucine biosynthesis, threonine => 2-oxobutanoate => isoleucine (M00570)
Leucine biosynthesis, 2-oxoisovalerate => 2-oxoisocaproate (M00432)
Arginine biosynthesis, ornithine => arginine (M00844)
